biomass (sysbiolux/ISB705MetabolicNetworkModeling): Triacylglycerol synthesis
Organism: Homo sapiens
6 reactions and 17 genes.

1. Glycerol-3-Phosphate Acyltransferase, EC 2.3.1.15
   R Total Coenzyme A + Glycerol 3-phosphate => 2 Hydrogen Ion + CoA + Lysophosphatidic Acid  (cytosol)
   Genes: GPAM or MBOAT2

2. 1-Acylglycerol-3-Phosphate O-Acyltransferase 1, EC 2.3.1.51
   2 Hydrogen Ion + R Total 2 Coenzyme A + Lysophosphatidic Acid => CoA + Phosphatidate  (cytosol)
   Genes: AGPAT2 or GPAT4 or AGPAT4 or AGPAT3 or AGPAT3 or AGPAT5 or AGPAT1 or MBOAT2

3. Lipase
   H2O + Monoacylglycerol 2 => Hydrogen Ion + R Total 2 Position + Glycerol  (cytosol)
   Genes: MGLL or MGLL
   MetaNetX MNXR101220

4. Monoacylglycerol Acyltransferase
   R Total Coenzyme A + Monoacylglycerol 2 => CoA + Diglyceride  (cytosol)
   Genes: MOGAT1 or MOGAT2
   MetaNetX MNXR101699

5. Diacylglycerol Acyltransferase
   R Total 3 Coenzyme A + Diglyceride => CoA + Triglyceride  (cytosol)
   Genes: DGAT1 or DGAT2
   MetaNetX MNXR97261

6. Lipase
   H2O + Triglyceride => Hydrogen Ion + R Total 3 Position + Diglyceride  (cytosol)
   Genes: LPL or LIPC or CEL or PNPLA3
   MetaNetX MNXR101202